One subsystem of Generated by homology with MetaCyc database (JunGeng/Microbiota-D3), a genome-scale metabolic model of Pyramidobacter piscolens W5455: 8 reactions and 7 genes.

- 1-(5-phospho-beta-D-ribosyl)-ATP + H2O -> 1-(5-phospho-beta-D-ribosyl)-AMP + diphosphate + 2 H+ in the system. phosphoribosyl-ATP pyrophosphatase;phosphoribosyl-ATP pyrophosphohydrolase (EC 3.6.1.31), encoded by WP_009165913.1.
- 1-(5-phospho-beta-D-ribosyl)-AMP + H2O -> 1-(5-phospho-beta-D-ribosyl)-5-[(5-phosphoribosylamino)methylideneamino]imidazole-4-carboxamide in the system. phosphoribosyl-AMP cyclohydrolase (EC 3.5.4.19), encoded by WP_009165913.1.
- 1-(5-phospho-beta-D-ribosyl)-5-[(5-phosphoribosylamino)methylideneamino]imidazole-4-carboxamide -> phosphoribulosylformimino-AICAR-phosphate in the system. N1-((5'-phosphoribosyl)-formimino)-5-iminoimidazole-4-carboxyamide ribonucleotide isomerase;1-(5-phosphoribosyl)-5-[(5-phosphoribosylamino)methylideneamino]imidazole-4-carboxamide isomerase;phosphoribosyl-formimino-5-aminoimidazole-4-carboxamide ribonucleotide isomerase (EC 5.3.1.16), encoded by WP_009165911.1.
- L-glutamine + phosphoribulosylformimino-AICAR-phosphate -> 5-amino-1-(5-phospho-D-ribosyl)imidazole-4-carboxamide + D-erythro-imidazole-glycerol-phosphate + L-glutamate + H+ in the system. imidazole-glycerol-phosphate synthase;imidazole glycerol phosphate synthase (EC 4.3.2.10), encoded by WP_009165910.1 or WP_009165912.1.
- D-erythro-imidazole-glycerol-phosphate -> imidazole acetol-phosphate + H2O in the system. imidazoleglycerol-phosphate dehydratase;imidazoleglycerolphosphate dehydratase;imidazoleglycerol phosphate dehydratase (EC 4.2.1.19), encoded by WP_009165909.1.
- 2-oxoglutarate + L-histidinol phosphate <-> L-glutamate + imidazole acetol-phosphate in the system. histidinol-phosphate aminotransferase;histidinol phosphate aminotransferase;L-histidinol-phosphate:2-oxoglutarate aminotransferase (EC 2.6.1.9), encoded by WP_009165908.1.
- histidinol + NAD+ <-> histidinal + NADH + H+ in the system. histidinol dehydrogenase, encoded by WP_009165907.1. PMID 8037463, 22303266.
- histidinal + NAD+ + H2O -> L-histidine + NADH + 2 H+ in the system. histidinol dehydrogenase;histidinal dehydrogenase, encoded by WP_009165907.1. PMID 8037463, 22303266.

Genes: WP_009165909.1, WP_009165913.1, WP_009165907.1, WP_009165908.1, WP_009165910.1, WP_009165912.1, WP_009165911.1

Subsystem: L-histidine biosynthesis